GCA_900637515.1 (dienerlab/2026_strain_course): factor 430 biosynthesis
Organism: an organism or community that the file does not name
3 reactions and 1 gene.

1. S-Adenosyl-L-methionine:uroporphyrin-III C-methyltransferase (rxn02287_c0), EC 2.1.1.107
   2 S-Adenosyl-L-methionine + UroporphyrinogenIII <-> H+ + 2 S-Adenosyl-homocysteine + Precorrin 2  (cytosol)
   Genes: LR134375_1_1471

2. S-adenosyl-L-methionine:uroporphyrinogen-III C-methyltransferase (rxn05005_c0), EC 2.1.1.107
   S-Adenosyl-L-methionine + UroporphyrinogenIII <-> H+ + S-Adenosyl-homocysteine + Precorrin 1  (cytosol)
   Genes: LR134375_1_1471

3. S-adenosyl-L-methionine:precorrin-1 C-methyltransferase (rxn05006_c0), EC 2.1.1.107
   S-Adenosyl-L-methionine + Precorrin 1 <-> S-Adenosyl-homocysteine + Precorrin 2  (cytosol)
   Genes: LR134375_1_1471